A KEGG organism pathway
Organism: Cereibacter sphaeroides ATCC 17025 (Prokaryotes > Bacteria > Alphaproteobacteria > Cereibacter)
Projected from a reference pathway through KEGG orthologs, so not all of it need apply to this organism.

Reactions
  L-Formylkynurenine => L-Kynurenine. L-Formylkynurenine + H2O <=> Formate + L-Kynurenine (R01959, EC 3.5.1.9). Catalysed by arylformamidase: Rsph17025_0220.
  3-Hydroxy-L-kynurenine => 3-Hydroxyanthranilate. 3-Hydroxy-L-kynurenine + H2O <=> 3-Hydroxyanthranilate + L-Alanine (R02668, EC 3.7.1.3). Catalysed by kynureninase: Rsph17025_1584.
  3-Hydroxyanthranilate => Cinnavalininate. 2 3-Hydroxyanthranilate + 4 Oxygen <=> Cinnavalininate + 2 Superoxide + 2 Hydrogen peroxide + 2 H+ (R02670, EC 1.11.1.21, 1.11.1.6). Catalysed by catalase: Rsph17025_1896; catalase-peroxidase: Rsph17025_3306.
  Indole-3-acetaldehyde => Indole-3-acetate. Indole-3-acetaldehyde + NAD+ + H2O <=> Indole-3-acetate + NADH + H+ (R02678, EC 1.2.1.3). Catalysed by aldehyde dehydrogenase (NAD+): Rsph17025_3348, Rsph17025_2910.
  (Indol-3-yl)acetamide => Indole-3-acetate. (Indol-3-yl)acetamide + H2O <=> Indole-3-acetate + Ammonia (R03096, EC 3.5.1.4). Catalysed by amidase: Rsph17025_2842.
  L-Formylkynurenine => Formylanthranilate. L-Formylkynurenine + H2O <=> Formylanthranilate + L-Alanine (R03936, EC 3.7.1.3). Catalysed by kynureninase: Rsph17025_1584.
  Formylanthranilate => Anthranilate. Formylanthranilate + H2O <=> Formate + Anthranilate (R00988, EC 3.5.1.9). Catalysed by arylformamidase: Rsph17025_0220.
  L-Kynurenine => Anthranilate. L-Kynurenine + H2O <=> Anthranilate + L-Alanine (R00987, EC 3.7.1.3). Catalysed by kynureninase: Rsph17025_1584.
  2-Oxoadipate => Glutaryl-CoA. 2-Oxoadipate + CoA + NAD+ <=> Glutaryl-CoA + CO2 + NADH + H+ (R01933, EC 1.2.1.-). Catalysed by dihydrolipoyl dehydrogenase: Rsph17025_1847, Rsph17025_0074; 2-oxoglutarate dehydrogenase E2 component (dihydrolipoamide succinyltransferase): Rsph17025_0076.
  Glutaryl-CoA => Crotonoyl-CoA. Glutaryl-CoA + Electron-transferring flavoprotein <=> Crotonoyl-CoA + Reduced electron-transferring flavoprotein + CO2 (R02488, EC 1.3.8.6). Catalysed by glutaryl-CoA dehydrogenase: Rsph17025_2728.
  Crotonoyl-CoA => (S)-3-Hydroxybutanoyl-CoA. (S)-3-Hydroxybutanoyl-CoA <=> Crotonoyl-CoA + H2O (R03026, EC 4.2.1.17). Catalysed by 3-hydroxyacyl-CoA dehydrogenase / enoyl-CoA hydratase / 3-hydroxybutyryl-CoA epimerase: Rsph17025_2296.
  (S)-3-Hydroxybutanoyl-CoA => Acetoacetyl-CoA. (S)-3-Hydroxybutanoyl-CoA + NAD+ <=> Acetoacetyl-CoA + NADH + H+ (R01975, EC 1.1.1.35). Catalysed by 3-hydroxyacyl-CoA dehydrogenase / enoyl-CoA hydratase / 3-hydroxybutyryl-CoA epimerase: Rsph17025_2296.
  Acetoacetyl-CoA => Acetyl-CoA. 2 Acetyl-CoA <=> CoA + Acetoacetyl-CoA (R00238, EC 2.3.1.9). Catalysed by acetyl-CoA C-acetyltransferase: Rsph17025_0012, Rsph17025_2466, Rsph17025_2295, Rsph17025_3940.
  5-Hydroxy-N-formylkynurenine => 5-Hydroxykynurenine. 5-Hydroxy-N-formylkynurenine + H2O <=> 5-Hydroxykynurenine + Formate (R04911, EC 3.5.1.9). Catalysed by arylformamidase: Rsph17025_0220.
  5-Hydroxyindoleacetaldehyde => 5-Hydroxyindoleacetate. 5-Hydroxyindoleacetaldehyde + NAD+ + H2O <=> 5-Hydroxyindoleacetate + H+ + NADH (R04903, EC 1.2.1.3). Catalysed by aldehyde dehydrogenase (NAD+): Rsph17025_3348, Rsph17025_2910.

The pathway described above: Tryptophan metabolism - Cereibacter sphaeroides ATCC 17025
KEGG pathway rsq00380
Class: Metabolism > Amino acid metabolism
